Thiamine metabolism in Janibacter melonis
Subsystem of 262209.27 (emmamglass/ProbioticsAndWomensHealth), a genome-scale metabolic model of Janibacter melonis. It holds 9 reactions and 8 genes.
The model file names no subsystems; reactions are grouped by the subsystem or pathway that their identifiers have in BiGG, VMH, KEGG or MetaCyc, so a group may be only a fragment of its pathway.
Identifiers like jme:EEW87_008855 are KEGG genes, often of other species, which seem to stand in for this genome's matching genes.

1. Hydroxyethylthiazole Kinase (rxn31983_c), EC 2.7.1.50
   4-Methyl-5--2-hydroxyethyl-thiazole + ATP ⇌ 4-Methyl-5--2-phosphoethyl-thiazole + ADP + H+  (cytosol)
   Genes: jme:EEW87_008855

2. Tmp-Ppase (rxn29006_c), EC 2.5.1.3
   H+ + 4-Methyl-5--2-phosphoethyl-thiazole + 4-Amino-2-methyl-5-diphosphomethylpyrimidine ⇌ PPi + Thiamine phosphate  (cytosol)
   Genes: jme:EEW87_008850

3. ATP:thiamin-phosphate phosphotransferase (rxn38718_c), EC 2.7.4.16
   Thiamine phosphate + ATP → TPP + ADP  (cytosol)
   Genes: jme:EEW87_010090

4. Thiamin Diphosphate Phosphohydrolase (rxn31790_c), EC 3.6.1.15
   H2O + TPP ⇌ Phosphate + H+ + Thiamine phosphate  (cytosol)
   Genes: psuu:Psuf_007680 or jme:EEW87_011010

5. Rxnqt-4191.D (rxn33098_c), EC 3.1.3.-, 3.1.3.100, 3.1.3.2
   H2O + Thiamine phosphate → Thiamin + Phosphate + H+  (cytosol)
   Genes: psuu:Psuf_007680 or jme:EEW87_011010

6. Thiamine Pyrophosphokinase (rxn32226_c), EC 2.7.6.2
   ATP + Thiamin ⇌ AMP + TPP + H+  (cytosol)
   Genes: hhw:NCTC503_01537

7. 1-Deoxy-D-Xylulose-5-Phosphate Synthase (rxn27845_c), EC 2.2.1.7
   Pyruvate + H+ + Glyceraldehyde3-phosphate → 1-deoxy-D-xylulose5-phosphate + CO2  (cytosol)
   Genes: jme:EEW87_008280

8. Hydroxymethylpyrimidine Kinase (Phosphorylating) (rxn28046_c), EC 2.7.1.49
   Toxopyrimidine + ATP ⇌ ADP + H+ + 4-Amino-5-phosphomethyl-2-methylpyrimidine  (cytosol)
   Genes: jme:EEW87_008845

9. Hydroxymethylpyrimidine Phosphokinase (rxn28109_c), EC 2.7.4.7
   4-Amino-5-phosphomethyl-2-methylpyrimidine + ATP ⇌ 4-Amino-2-methyl-5-diphosphomethylpyrimidine + ADP  (cytosol)
   Genes: jme:EEW87_008845

Genes: jme:EEW87_010090, jme:EEW87_008855, psuu:Psuf_007680, jme:EEW87_011010, hhw:NCTC503_01537, jme:EEW87_008280, jme:EEW87_008845, jme:EEW87_008850